Chlorocyclohexane and chlorobenzene degradation in Thioalkalivibrio sp. (strain HL-EbGR7)
Subsystem of Path2Models BMID000000141449, a genome-scale metabolic model of Thioalkalivibrio sp. (strain HL-EbGR7). It holds 6 reactions and 3 genes.
The model assigns no subsystems; reactions are grouped by the KEGG pathway of their KEGG reaction, so a group may be only a fragment of its pathway. Arrows are two-way because the pipeline did not curate directions.

reaction | equation | compartment | EC | gene rule | PMID
MNXR60298_i: 4-carboxymethylenebut-2-en-4-olide lactonohydrolase | H2O + trans-dienelactone <-> H(+) + maleylacetate | intracellular | 3.1.1.45 | Tgr7_0666 or MetaCyc_GH5B_663_MONOMER or MetaCyc_GH5B_668_MONOMER | -
MNXR10798_i: 4-Carboxymethylenebut-2-en-4-olide lactonohydrolase | H2O + 4-carboxylatomethylenebut-2-en-4-olide <-> H(+) + maleylacetate | intracellular | 3.1.1.45 | Tgr7_0666 or MetaCyc_GH5B_663_MONOMER or MetaCyc_GH5B_668_MONOMER | -
MNXR60296_i: 4-carboxymethylenebut-2-en-4-olide lactonohydrolase | H2O + 2,5-dichloro-trans-dienelactone <-> H(+) + 2,5-dichloro-4-oxohex-2-enedioate(2-) | intracellular | 3.1.1.45 | Tgr7_0666 | -
MNXR16163_i: R05511 | H2O + cis-2-chloro-4-carboxylatomethylenebut-2-en-1,4-olide <-> H(+) + 2-chloromaleylacetate | intracellular | 3.1.1.45 | Tgr7_0666 | -
MNXR41907_i: Protoanemonin lactonohydrolase | H2O + protoanemonin <-> H(+) + cis-Acetylacrylate | intracellular | 3.1.1.45 | Tgr7_0666 | -
MNXR61046_i: 2,3,5-trichlorodienelactone lactonohydrolase | H2O + 2,3,5-Trichlorodienelactone <-> H(+) + 2,3,5-trichloromaleylacetic acid | intracellular | 3.1.1.45 | Tgr7_0666 | -